Organism: Homo sapiens
Category: Metabolic

## Summary
A triglyceride (TG, triacylglycerol, TAG, or triacylglyceride) is an ester derived from glycerol and three fatty acids. Triglycerides are the main constituents of body fat in humans and other animals, as well as vegetable fat. They are also present in the blood to enable the bidirectional transference of adipose fat and blood glucose from the liver, and are a major component of human skin oils. (Wikipedia) De novo biosynthesis of triglycerides is also known as the phosphatidic acid pathway, and it is mainly associated with the liver and adipose tissue. All membrane-localized enzymes are coloured dark green in the image. First, dihydroxyacetone phosphate (or glycerone phosphate) from glycolysis is used by the cytosolic enzyme glycerol-3-phosphate dehydrogenase [NAD(+)] to synthesize sn-glycerol 3-phosphate. Second, the mitochondrial outer membrane enzyme glycerol-3-phosphate acyltransferase esterifies an acyl-group to the sn-1 position of sn-glycerol 3-phosphate to form 1-acyl-sn-glycerol 3-phosphate (lysophosphatidic acid or LPA). The next three steps are localized to the endoplasmic reticulum membrane. The enzyme 1-acyl-sn-glycerol-3-phosphate acyltransferase converts LPA into phosphatidic acid (1,2-diacyl-sn-glycerol 3-phosphate) by esterifying an acyl-group to the sn-2 position of the glycerol backbone. Next, magnesium-dependent phosphatidate phosphatase catalyzes the conversion of phosphatidic acid into diacylglycerol. Last, the enzyme diacylglycerol O-acyltransferase synthesizes triacylglycerol from diacylglycerol and a fatty acyl-CoA.

## Proteins
Glycerol-3-phosphate acyltransferase 1, mitochondrial (GPAM, Q9HCL2); Glycerol-3-phosphate dehydrogenase [NAD(+)], cytoplasmic (GPD1, P21695); 1-acyl-sn-glycerol-3-phosphate acyltransferase alpha (AGPAT1, Q99943); Diacylglycerol O-acyltransferase 1 (DGAT1, O75907); Phosphatidate phosphatase LPIN1 (LPIN1, Q14693)

## Metabolites
Anteisotridecanoyl-CoA; Coenzyme A; DG(22:0/i-16:0/0:0); Dihydroxyacetone phosphate; Docosanoyl-CoA; Glycerol 3-phosphate; Hydrogen Ion; Isohexadecanoyl-CoA; LPA(22:0/0:0); NAD; NADH; PA(22:0/i-16:0); Phosphate; TG(22:0/i-16:0/a-13:0); Water

## Reactions and transport
1. NADH + Dihydroxyacetone phosphate + Hydrogen Ion => NAD + Glycerol 3-phosphate; catalysed by Glycerol-3-phosphate dehydrogenase [NAD(+)], cytoplasmic (GPD1)
2. Docosanoyl-CoA + Glycerol 3-phosphate => Coenzyme A + LPA(22:0/0:0); catalysed by Glycerol-3-phosphate acyltransferase 1, mitochondrial (GPAM)
3. Isohexadecanoyl-CoA + LPA(22:0/0:0) => Coenzyme A + PA(22:0/i-16:0); catalysed by 1-acyl-sn-glycerol-3-phosphate acyltransferase alpha (AGPAT1)
4. Water + PA(22:0/i-16:0) => DG(22:0/i-16:0/0:0) + Phosphate; catalysed by Phosphatidate phosphatase LPIN1 (LPIN1)
5. Anteisotridecanoyl-CoA + DG(22:0/i-16:0/0:0) => Coenzyme A + TG(22:0/i-16:0/a-13:0); catalysed by Diacylglycerol O-acyltransferase 1 (DGAT1)

## Linked pathways
Glycolysis via Dihydroxyacetone phosphate

## References
PMID 18238778, PMID 21873652, PMID 16214399, PMID 8944226, PMID 24549054, PMID 7772607, PMID 14702039, PMID 17974005

Pathway: De Novo Triacylglycerol Biosynthesis TG(22:0/i-16:0/a-13:0) (SMP0036607, PW037509)